BiGGr 562_16323: Alanine and Aspartate Metabolism
Organism: Escherichia coli (genome 562.16323)
8 reactions and 12 genes.
The model file names no subsystems; reactions are grouped by the subsystem or pathway that their identifiers have in BiGG, VMH, KEGG or MetaCyc, so a group may be only a fragment of its pathway.

1. alanine racemase (ALAR), EC 5.1.1.1
   L-alanine ⇌ D-alanine  (cytosol)
   Genes: BPCIENNM_03065 or BPCIENNM_04766

2. L-alanine transaminase (ALATA_L), EC 2.6.1.2
   2-oxoglutarate(2-) + L-alanine ⇌ L-glutamate(1-) + pyruvate  (cytosol)
   Genes: BPCIENNM_01712 or BPCIENNM_01629

3. aspartate transaminase (ASPTA), EC 2.6.1.1
   2-oxoglutarate(2-) + L-aspartate(1-) ⇌ L-glutamate(1-) + oxaloacetate(2-)  (cytosol)
   Genes: BPCIENNM_03360 or BPCIENNM_04765

4. L-asparaginase (ASNNpp), EC 3.5.1.1, 3.5.1.38, 3.5.5.4
   L-asparagine + H2O → L-aspartate(1-) + ammonium  (periplasm)
   Genes: BPCIENNM_01003

5. L-aspartase (ASPT), EC 4.3.1.1
   L-aspartate(1-) → fumarate(2-) + ammonium  (cytosol)
   Genes: BPCIENNM_04674

6. L-asparaginase (ASNN), EC 3.5.1.1, 3.5.1.38, 3.5.5.4
   L-asparagine + H2O → L-aspartate(1-) + ammonium  (cytosol)
   Genes: BPCIENNM_02394 or BPCIENNM_03504

7. asparagine synthetase (ASNS2), EC 6.3.1.1, 6.3.5.4
   L-aspartate(1-) + ATP(4-) + ammonium → adenosine 5'-monophosphate(2-) + L-asparagine + hydron + diphosphate(3-)  (cytosol)
   Genes: BPCIENNM_00115 or BPCIENNM_03662

8. asparagine synthase (glutamine-hydrolysing) (ASNS1), EC 6.3.5.4
   L-aspartate(1-) + ATP(4-) + L-glutamine + H2O → adenosine 5'-monophosphate(2-) + L-asparagine + L-glutamate(1-) + hydron + diphosphate(3-)  (cytosol)
   Genes: BPCIENNM_03662

Genes: BPCIENNM_03065, BPCIENNM_04766, BPCIENNM_01712, BPCIENNM_01629, BPCIENNM_03360, BPCIENNM_04765, BPCIENNM_04674, BPCIENNM_02394, BPCIENNM_03504, BPCIENNM_00115, BPCIENNM_03662, BPCIENNM_01003